One subsystem of EMBL GEMs Campylobacter jejuni subsp jejuni NCTC 11168 ATCC 700819, a genome-scale metabolic model of Campylobacter jejuni subsp jejuni NCTC 11168 ATCC 700819: 105 reactions and 20 genes.
The model file names no subsystems; reactions are grouped by the subsystem or pathway that their identifiers have in BiGG, VMH, KEGG or MetaCyc, so a group may be only a fragment of its pathway.

- 1,2-Diacyl-sn-glycerol (dihexadec-9-enoyl, n-C16:1) [periplasm] => 1,2-Diacyl-sn-glycerol (dihexadec-9-enoyl, n-C16:1) [cytosol]. 1,2 diacylglycerol transport via flipping (periplasm to cytoplasm, n-C16:1), no gene assigned.
- 2-Acyl-sn-glycero-3-phosphoethanolamine (n-C12:0) [periplasm] => 2-Acyl-sn-glycero-3-phosphoethanolamine (n-C12:0) [cytosol]. 2-Acyl-sn-glycero-3-phosphoethanolamine (n-C12:0) transporter via facilitated diffusion (periplasm), no gene assigned.
- 2-Acyl-sn-glycero-3-phosphoethanolamine (n-C14:0) [periplasm] => 2-Acyl-sn-glycero-3-phosphoethanolamine (n-C14:0) [cytosol]. 2-Acyl-sn-glycero-3-phosphoethanolamine (n-C14:0) transporter via facilitated diffusion (periplasm), no gene assigned.
- 2-Acyl-sn-glycero-3-phosphoethanolamine (n-C14:1) [periplasm] => 2-Acyl-sn-glycero-3-phosphoethanolamine (n-C14:1) [cytosol]. 2-Acyl-sn-glycero-3-phosphoethanolamine (n-C14:1) transporter via facilitated diffusion (periplasm), no gene assigned.
- 2-Acyl-sn-glycero-3-phosphoethanolamine (n-C16:0) [periplasm] => 2-Acyl-sn-glycero-3-phosphoethanolamine (n-C16:0) [cytosol]. 2-Acyl-sn-glycero-3-phosphoethanolamine (n-C16:0) transporter via facilitated diffusion (periplasm), no gene assigned.
- 2-Acyl-sn-glycero-3-phosphoethanolamine (n-C16:1) [periplasm] => 2-Acyl-sn-glycero-3-phosphoethanolamine (n-C16:1) [cytosol]. 2-Acyl-sn-glycero-3-phosphoethanolamine (n-C16:1) transporter via facilitated diffusion (periplasm), no gene assigned.
- 2-Acyl-sn-glycero-3-phosphoethanolamine (n-C18:0) [periplasm] => 2-Acyl-sn-glycero-3-phosphoethanolamine (n-C18:0) [cytosol]. 2-Acyl-sn-glycero-3-phosphoethanolamine (n-C18:0) transporter via facilitated diffusion (periplasm), no gene assigned.
- 2-Acyl-sn-glycero-3-phosphoethanolamine (n-C18:1) [periplasm] => 2-Acyl-sn-glycero-3-phosphoethanolamine (n-C18:1) [cytosol]. 2-Acyl-sn-glycero-3-phosphoethanolamine (n-C18:1) transporter via facilitated diffusion (periplasm), no gene assigned.
- 2-Acyl-sn-glycero-3-phosphoglycerol (n-C12:0) [periplasm] => 2-Acyl-sn-glycero-3-phosphoglycerol (n-C12:0) [cytosol]. 2-Acyl-sn-glycero-3-phosphoglycerol (n-C12:0) transporter via facilitated diffusion (periplasm), no gene assigned.
- 2-Acyl-sn-glycero-3-phosphoglycerol (n-C14:0) [periplasm] => 2-Acyl-sn-glycero-3-phosphoglycerol (n-C14:0) [cytosol]. 2-Acyl-sn-glycero-3-phosphoglycerol (n-C14:0) transporter via facilitated diffusion (periplasm), no gene assigned.
- 2-Acyl-sn-glycero-3-phosphoglycerol (n-C14:1) [periplasm] => 2-Acyl-sn-glycero-3-phosphoglycerol (n-C14:1) [cytosol]. 2-Acyl-sn-glycero-3-phosphoglycerol (n-C14:1) transporter via facilitated diffusion (periplasm), no gene assigned.
- 2-Acyl-sn-glycero-3-phosphoglycerol (n-C16:0) [periplasm] => 2-Acyl-sn-glycero-3-phosphoglycerol (n-C16:0) [cytosol]. 2-Acyl-sn-glycero-3-phosphoglycerol (n-C16:0) transporter via facilitated diffusion (periplasm), no gene assigned.
- 2-Acyl-sn-glycero-3-phosphoglycerol (n-C16:1) [periplasm] => 2-Acyl-sn-glycero-3-phosphoglycerol (n-C16:1) [cytosol]. 2-Acyl-sn-glycero-3-phosphoglycerol (n-C16:1) transporter via facilitated diffusion (periplasm), no gene assigned.
- 2-Acyl-sn-glycero-3-phosphoglycerol (n-C18:0) [periplasm] => 2-Acyl-sn-glycero-3-phosphoglycerol (n-C18:0) [cytosol]. 2-Acyl-sn-glycero-3-phosphoglycerol (n-C18:0) transporter via facilitated diffusion (periplasm), no gene assigned.
- 2-Acyl-sn-glycero-3-phosphoglycerol (n-C18:1) [periplasm] => 2-Acyl-sn-glycero-3-phosphoglycerol (n-C18:1) [cytosol]. 2-Acyl-sn-glycero-3-phosphoglycerol (n-C18:1) transporter via facilitated diffusion (periplasm), no gene assigned.
- 3-Hydroxypropanoate [cytosol] + H+ [cytosol] => 3-Hydroxypropanoate [periplasm] + H+ [periplasm]. 3-hydroxypropionate transport via proton symport (periplasm), no gene assigned.
- H+ [periplasm] + 3-Oxoadipate [periplasm] <=> H+ [cytosol] + 3-Oxoadipate [cytosol]. 3OXOADPt LPAREN pp RPAREN, encoded by YP_002344988.1.
- Acetate [periplasm] + H+ [periplasm] <=> Acetate [cytosol] + H+ [cytosol]. Acetate reversible transport via proton symport (periplasm), encoded by YP_002344583.1.
- Adenine [periplasm] + H+ [periplasm] <=> Adenine [cytosol] + H+ [cytosol]. Adenine transport via proton symport (reversible) (periplasm), encoded by YP_002344757.1.
- 2-Oxoglutarate [periplasm] + H+ [periplasm] <=> 2-Oxoglutarate [cytosol] + H+ [cytosol]. 2-oxoglutarate reversible transport via symport (periplasm), encoded by YP_002344988.1.
- L-Asparagine [periplasm] + H+ [periplasm] <=> L-Asparagine [cytosol] + H+ [cytosol]. L-asparagine reversible transport via proton symport (periplasm), no gene assigned.
- L-Aspartate [periplasm] + 2 H+ [periplasm] => L-Aspartate [cytosol] + 2 H+ [cytosol]. Aspartate transport via proton symport (2 H) (periplasm), encoded by YP_002344583.1.
- L-Aspartate [periplasm] + 3 H+ [periplasm] => L-Aspartate [cytosol] + 3 H+ [cytosol]. L-asparate transport via proton symport (3 H) (periplasm), encoded by YP_002344094.1.
- Butyrate (n-C4:0) [periplasm] + H+ [periplasm] <=> Butyrate (n-C4:0) [cytosol] + H+ [cytosol]. Butyrate transport via proton symport, reversible (periplasm), no gene assigned.
- H+ [periplasm] + Benzoate [periplasm] => H+ [cytosol] + Benzoate [cytosol]. Benzoate transport in via proton symport (periplasm), encoded by YP_002344583.1.
- CO2 [periplasm] <=> CO2 [cytosol]. CO2 transporter via diffusion (periplasm), spontaneous (no gene).
- L-Carnitine [periplasm] + H+ [periplasm] <=> L-Carnitine [cytosol] + H+ [cytosol]. L-carnitine outward transport (H+ antiport), encoded by YP_002343692.1.
- ATP [cytosol] + H2O [cytosol] + Crotonobetaine [periplasm] => ADP [cytosol] + Crotonobetaine [cytosol] + H+ [cytosol] + Phosphate [cytosol]. Crotonobetaine transport via ABC system (periplasm), no gene assigned.
- Crotonobetaine [periplasm] + H+ [periplasm] <=> Crotonobetaine [cytosol] + H+ [cytosol]. Cronobetaine outward transport (H+ antiport), encoded by YP_002343692.1.
- H+ [periplasm] + D Arabinose [cytosol] => H+ [cytosol] + D Arabinose [periplasm]. D-arabinose transport via proton antiport (periplasm), encoded by YP_002344632.1.
- Ethanol [periplasm] <=> Ethanol [cytosol]. Ethanol reversible transport via diffusion (periplasm), spontaneous (no gene).
- Formaldehyde [periplasm] <=> Formaldehyde [cytosol]. Formaldehyde transport via diffusion (periplasm), spontaneous (no gene).
- L-Fucose [periplasm] + H+ [periplasm] <=> L-Fucose [cytosol] + H+ [cytosol]. L-fucose transport via proton symport (periplasm), encoded by YP_002343920.1.
- Fumarate [periplasm] + 2 H+ [periplasm] => Fumarate [cytosol] + 2 H+ [cytosol]. Fumarate transport via proton symport (2 H) (periplasm), encoded by YP_002344583.1.
- Succinate [cytosol] + Fumarate [periplasm] <=> Fumarate [cytosol] + Succinate [periplasm]. Succinate:fumarate antiporter (periplasm), encoded by YP_002344094.1.
- 2 H+ [periplasm] + Succinate [periplasm] => 2 H+ [cytosol] + Succinate [cytosol]. Succinate transport via proton symport (2 H) (periplasm), encoded by YP_002344583.1.
- 3 H+ [periplasm] + Succinate [periplasm] => 3 H+ [cytosol] + Succinate [cytosol]. Succintate transport via proton symport (3 H) (periplasm), encoded by YP_002344094.1.
- Fumarate [periplasm] + 3 H+ [periplasm] => Fumarate [cytosol] + 3 H+ [cytosol]. Fumarate transport via proton symport (3 H) (periplasm), encoded by YP_002344094.1.
- D-Glucuronate [periplasm] + H+ [periplasm] <=> D-Glucuronate [cytosol] + H+ [cytosol]. D-glucuronate transport via proton symport, reversible (periplasm), no gene assigned.
- L-Glutamate [periplasm] + H+ [periplasm] <=> L-Glutamate [cytosol] + H+ [cytosol]. L-glutamate transport via proton symport, reversible (periplasm), no gene assigned.
- Phosphate [cytosol] + Glycerol 3-phosphate [periplasm] => Glycerol 3-phosphate [cytosol] + Phosphate [periplasm]. Glycerol-3-phosphate : phosphate antiporter (periplasm), no gene assigned.
- Glycerol [cytosol] <=> Glycerol [periplasm]. Glycerol transport via channel (periplasm), spontaneous (no gene).
- Guanine [periplasm] <=> Guanine [cytosol]. Guanine transport via diffusion (periplasm), no gene assigned.
- H2O [periplasm] <=> H2O [cytosol]. H2O transport via diffusion (periplasm), spontaneous (no gene).
- H2 [periplasm] <=> H2 [cytosol]. Hydrogen transport diffusion (periplasm), spontaneous (no gene).
- Hypoxanthine [periplasm] <=> Hypoxanthine [cytosol]. Hypoxanthine transport (periplasm), no gene assigned.
- H+ [periplasm] + L-Isoleucine [periplasm] <=> H+ [cytosol] + L-Isoleucine [cytosol]. L-isoleucine reversible transport via proton symport (periplasm), no gene assigned.
- ATP [cytosol] + H2O [cytosol] + KDO(2)-lipid IV(A) [cytosol] => ADP [cytosol] + H+ [cytosol] + Phosphate [cytosol] + KDO(2)-lipid IV(A) [periplasm]. KDO(2)-lipid IV A transport via ABC system (periplasm), encoded by YP_002344210.1 or YP_002344523.1.
- L-alanine-L-glutamate [periplasm] + H+ [periplasm] => L-alanine-L-glutamate [cytosol] + H+ [cytosol]. L-alanyl-L-glutamate transport in via proton symport (periplasm), no gene assigned.
- ATP [cytosol] + H2O [cytosol] + L-Leucine [periplasm] => ADP [cytosol] + H+ [cytosol] + L-Leucine [cytosol] + Phosphate [cytosol]. L-leucine transport via ABC system (periplasm), no gene assigned.
- Methanol [periplasm] <=> Methanol [cytosol]. Methanol reversible transport via diffusion (periplasm), spontaneous (no gene).
- Nicotinate [periplasm] => Nicotinate [cytosol]. Nicotinic acid uptake (periplasm), no gene assigned.
- ATP [cytosol] + H2O [cytosol] + Nitrate [periplasm] => ADP [cytosol] + H+ [cytosol] + Nitrate [cytosol] + Phosphate [cytosol]. Nitrate transport via ABC system (periplasm) (EC 3.6.3.26), no gene assigned.
- 2 H+ [periplasm] + Oxaloacetate [periplasm] => 2 H+ [cytosol] + Oxaloacetate [cytosol]. Oxaloacetate transport via proton symport 2 H  periplasm, encoded by YP_002344583.1.
- 2 H+ [periplasm] + Orotate [periplasm] => 2 H+ [cytosol] + Orotate [cytosol]. Orotate transport via proton symport (2 H) (periplasm), encoded by YP_002344583.1.
- Formate [cytosol] + Oxalate [periplasm] <=> Oxalate [cytosol] + Formate [periplasm]. Oxalate:Formate antiporter (periplasm), no gene assigned.
- ATP [cytosol] + H2O [cytosol] + 1,2-didodecanoyl-sn-glycerol 3-phosphate [cytosol] => ADP [cytosol] + H+ [cytosol] + Phosphate [cytosol] + 1,2-didodecanoyl-sn-glycerol 3-phosphate [periplasm]. Phosphatidate transport via ABC system (n-C12:0, periplasm), encoded by YP_002344210.1 or YP_002344523.1.
- ATP [cytosol] + H2O [cytosol] + 1,2-ditetradecanoyl-sn-glycerol 3-phosphate [cytosol] => ADP [cytosol] + H+ [cytosol] + Phosphate [cytosol] + 1,2-ditetradecanoyl-sn-glycerol 3-phosphate [periplasm]. Phosphatidate transport via ABC system (n-C14:0, periplasm), encoded by YP_002344210.1 or YP_002344523.1.
- ATP [cytosol] + H2O [cytosol] + 1,2-ditetradec-7-enoyl-sn-glycerol 3-phosphate [cytosol] => ADP [cytosol] + H+ [cytosol] + Phosphate [cytosol] + 1,2-ditetradec-7-enoyl-sn-glycerol 3-phosphate [periplasm]. Phosphatidate transport via ABC system (n-C14:1, periplasm), encoded by YP_002344210.1 or YP_002344523.1.
- ATP [cytosol] + H2O [cytosol] + 1,2-dihexadecanoyl-sn-glycerol 3-phosphate [cytosol] => ADP [cytosol] + H+ [cytosol] + Phosphate [cytosol] + 1,2-dihexadecanoyl-sn-glycerol 3-phosphate [periplasm]. Phosphatidate transport via ABC system (n-C16:0, periplasm), encoded by YP_002344210.1 or YP_002344523.1.
- ATP [cytosol] + H2O [cytosol] + 1,2-dihexadec-9-enoyl-sn-glycerol 3-phosphate [cytosol] => ADP [cytosol] + H+ [cytosol] + Phosphate [cytosol] + 1,2-dihexadec-9-enoyl-sn-glycerol 3-phosphate [periplasm]. Phosphatidate transport via ABC system (n-C16:1, periplasm), encoded by YP_002344210.1 or YP_002344523.1.
- ATP [cytosol] + H2O [cytosol] + 1,2-dioctadecanoyl-sn-glycerol 3-phosphate [cytosol] => ADP [cytosol] + H+ [cytosol] + Phosphate [cytosol] + 1,2-dioctadecanoyl-sn-glycerol 3-phosphate [periplasm]. Phosphatidate transport via ABC system (n-C18:0, periplasm), encoded by YP_002344210.1 or YP_002344523.1.
- ATP [cytosol] + H2O [cytosol] + 1,2-dioctadec-11-enoyl-sn-glycerol 3-phosphate [cytosol] => ADP [cytosol] + H+ [cytosol] + Phosphate [cytosol] + 1,2-dioctadec-11-enoyl-sn-glycerol 3-phosphate [periplasm]. Phosphatidate transport via ABC system (n-C18:1, periplasm), encoded by YP_002344210.1 or YP_002344523.1.
- ATP [cytosol] + H2O [cytosol] + Phosphatidylethanolamine (didodecanoyl, n-C12:0) [cytosol] => ADP [cytosol] + H+ [cytosol] + Phosphate [cytosol] + Phosphatidylethanolamine (didodecanoyl, n-C12:0) [periplasm]. Phosphatidylethanolamine transport via ABC system (n-C12:0, periplasm), encoded by YP_002344210.1 or YP_002344523.1.
- ATP [cytosol] + H2O [cytosol] + Phosphatidylethanolamine (ditetradecanoyl, n-C14:0) [cytosol] => ADP [cytosol] + H+ [cytosol] + Phosphate [cytosol] + Phosphatidylethanolamine (ditetradecanoyl, n-C14:0) [periplasm]. Phosphatidylethanolamine transport via ABC system (n-C14:0, periplasm), encoded by YP_002344210.1 or YP_002344523.1.
- ATP [cytosol] + H2O [cytosol] + Phosphatidylethanolamine (ditetradec-7-enoyl, n-C14:1) [cytosol] => ADP [cytosol] + H+ [cytosol] + Phosphate [cytosol] + Phosphatidylethanolamine (ditetradec-7-enoyl, n-C14:1) [periplasm]. Phosphatidylethanolamine transport via ABC system (n-C14:1, periplasm), encoded by YP_002344210.1 or YP_002344523.1.
- ATP [cytosol] + H2O [cytosol] + Phosphatidylethanolamine (dihexadecanoyl, n-C16:0) [cytosol] => ADP [cytosol] + H+ [cytosol] + Phosphate [cytosol] + Phosphatidylethanolamine (dihexadecanoyl, n-C16:0) [periplasm]. Phosphatidylethanolamine transport via ABC system (n-C16:0, periplasm), encoded by YP_002344210.1 or YP_002344523.1.
- ATP [cytosol] + H2O [cytosol] + Phosphatidylethanolamine (dihexadec-9enoyl, n-C16:1) [cytosol] => ADP [cytosol] + H+ [cytosol] + Phosphate [cytosol] + Phosphatidylethanolamine (dihexadec-9enoyl, n-C16:1) [periplasm]. Phosphatidylethanolamine transport via ABC system (n-C16:1, periplasm), encoded by YP_002344210.1 or YP_002344523.1.
- ATP [cytosol] + H2O [cytosol] + Phosphatidylethanolamine (dioctadecanoyl, n-C18:0) [cytosol] => ADP [cytosol] + H+ [cytosol] + Phosphate [cytosol] + Phosphatidylethanolamine (dioctadecanoyl, n-C18:0) [periplasm]. Phosphatidylethanolamine transport via ABC system (n-C18:0, periplasm), encoded by YP_002344210.1 or YP_002344523.1.
- ATP [cytosol] + H2O [cytosol] + Phosphatidylethanolamine (dioctadec-11-enoyl, n-C18:1) [cytosol] => ADP [cytosol] + H+ [cytosol] + Phosphate [cytosol] + Phosphatidylethanolamine (dioctadec-11-enoyl, n-C18:1) [periplasm]. Phosphatidylethanolamine transport via ABC system (n-C18:1, periplasm), encoded by YP_002344210.1 or YP_002344523.1.
- ATP [cytosol] + H2O [cytosol] + Phosphatidylglycerol (didodecanoyl, n-C12:0) [cytosol] => ADP [cytosol] + H+ [cytosol] + Phosphate [cytosol] + Phosphatidylglycerol (didodecanoyl, n-C12:0) [periplasm]. Phosphatidylglycerol transport via ABC system (n-C12:0, periplasm), encoded by YP_002344210.1 or YP_002344523.1.
- ATP [cytosol] + H2O [cytosol] + Phosphatidylglycerol (ditetradecanoyl, n-C14:0) [cytosol] => ADP [cytosol] + H+ [cytosol] + Phosphate [cytosol] + Phosphatidylglycerol (ditetradecanoyl, n-C14:0) [periplasm]. Phosphatidylglycerol transport via ABC system (n-C14:0, periplasm), encoded by YP_002344210.1 or YP_002344523.1.
- ATP [cytosol] + H2O [cytosol] + Phosphatidylglycerol (ditetradec-7-enoyl, n-C14:1) [cytosol] => ADP [cytosol] + H+ [cytosol] + Phosphate [cytosol] + Phosphatidylglycerol (ditetradec-7-enoyl, n-C14:1) [periplasm]. Phosphatidylglycerol transport via ABC system (n-C14:1, periplasm), encoded by YP_002344210.1 or YP_002344523.1.
- ATP [cytosol] + H2O [cytosol] + Phosphatidylglycerol (dihexadecanoyl, n-C16:0) [cytosol] => ADP [cytosol] + H+ [cytosol] + Phosphate [cytosol] + Phosphatidylglycerol (dihexadecanoyl, n-C16:0) [periplasm]. Phosphatidylglycerol transport via ABC system (n-C16:0, periplasm), encoded by YP_002344210.1 or YP_002344523.1.
- ATP [cytosol] + H2O [cytosol] + Phosphatidylglycerol (dihexadec-9-enoyl, n-C16:1) [cytosol] => ADP [cytosol] + H+ [cytosol] + Phosphate [cytosol] + Phosphatidylglycerol (dihexadec-9-enoyl, n-C16:1) [periplasm]. Phosphatidylglycerol transport via ABC system (n-C16:1, periplasm), encoded by YP_002344210.1 or YP_002344523.1.
- ATP [cytosol] + H2O [cytosol] + Phosphatidylglycerol (dioctadecanoyl, n-C18:0) [cytosol] => ADP [cytosol] + H+ [cytosol] + Phosphate [cytosol] + Phosphatidylglycerol (dioctadecanoyl, n-C18:0) [periplasm]. Phosphatidylglycerol transport via ABC system (n-C18:0, periplasm), encoded by YP_002344210.1 or YP_002344523.1.
- ATP [cytosol] + H2O [cytosol] + Phosphatidylglycerol (dioctadec-11-enoyl, n-C18:1) [cytosol] => ADP [cytosol] + H+ [cytosol] + Phosphate [cytosol] + Phosphatidylglycerol (dioctadec-11-enoyl, n-C18:1) [periplasm]. Phosphatidylglycerol transport via ABC system (n-C18:1, periplasm), encoded by YP_002344210.1 or YP_002344523.1.
- ATP [cytosol] + H2O [cytosol] + Protoheme [cytosol] => ADP [cytosol] + H+ [cytosol] + Phosphate [cytosol] + Protoheme [periplasm]. Protoheme transport via ABC system (periplasm) (EC 3.6.3.41), encoded by YP_002344405.1 and YP_002344486.1 and YP_002344487.1.
- H+ [periplasm] + Propionate (n-C3:0) [periplasm] => H+ [cytosol] + Propionate (n-C3:0) [cytosol]. H+/Propionate symporter (periplasm), no gene assigned.
- H+ [periplasm] + L-Proline [periplasm] <=> H+ [cytosol] + L-Proline [cytosol]. L-proline reversible transport via proton symport (periplasm), encoded by YP_002343692.1.
- ATP [cytosol] + H2O [cytosol] + Putrescine [periplasm] => ADP [cytosol] + H+ [cytosol] + Phosphate [cytosol] + Putrescine [cytosol]. Putrescine transport via ABC system (periplasm) (EC 3.6.3.31), encoded by YP_002344150.1.
- H+ [periplasm] + Pyruvate [periplasm] <=> H+ [cytosol] + Pyruvate [cytosol]. Pyruvate reversible transport via proton symport (periplasm), no gene assigned.
- H+ [periplasm] + L-Serine [periplasm] <=> H+ [cytosol] + L-Serine [cytosol]. L-serine reversible transport via proton symport (periplasm), encoded by YP_002344994.1.
- Sodium [periplasm] + L-Serine [periplasm] => Sodium [cytosol] + L-Serine [cytosol]. L-serine via sodium symport (periplasm), encoded by YP_002344490.1.
- H+ [periplasm] + Shikimate [periplasm] => H+ [cytosol] + Shikimate [cytosol]. Shikimate transport in via proton symport (periplasm), encoded by YP_002343777.1.
- Spermidine [cytosol] + H+ [periplasm] => H+ [cytosol] + Spermidine [periplasm]. Spermidine transport out via proton antiport (periplasm), encoded by YP_002344564.1 and YP_002344565.1.
- D-tartrate [periplasm] <=> D-tartrate [cytosol]. D Tartrate facilitated transport periplasm, no gene assigned.
- 3 H+ [periplasm] + D-tartrate [periplasm] => 3 H+ [cytosol] + D-tartrate [cytosol]. D-tartrate transport via proton symport (3 H) (periplasm), encoded by YP_002344094.1.
- Sodium [periplasm] + L-Threonine [periplasm] => Sodium [cytosol] + L-Threonine [cytosol]. L-threonine  via sodium symport (periplasm), encoded by YP_002344490.1.
- Toluene [periplasm] <=> Toluene [cytosol]. Toluene transport via diffusion, no gene assigned.
- H+ [periplasm] + 4-Hydroxybenzoate [periplasm] <=> 4-Hydroxybenzoate [cytosol] + H+ [cytosol]. UHBZ1t LPAREN pp RPAREN, no gene assigned.
- H+ [periplasm] + L-Valine [periplasm] <=> H+ [cytosol] + L-Valine [cytosol]. L-valine reversible transport via proton symport (periplasm), no gene assigned.
- L-Arabinose [periplasm] + H+ [periplasm] <=> L-Arabinose [cytosol] + H+ [cytosol]. L-arabinose transport via proton symport (periplasm), no gene assigned.
- L-Arabinose [cytosol] + H+ [periplasm] => H+ [cytosol] + L-Arabinose [periplasm]. L-arabinose transport via proton antiport (periplasm), encoded by YP_002344632.1.
- D-Carnitine [periplasm] + H+ [periplasm] <=> D-Carnitine [cytosol] + H+ [cytosol]. D-carnitine outward transport (H+ antiport), encoded by YP_002343692.1.
- D-Carnitine [cytosol] + L-Carnitine [periplasm] => L-Carnitine [cytosol] + D-Carnitine [periplasm]. L-carnitine/D-carnitine antiporter (periplasm), no gene assigned.
- H+ [cytosol] + Indole [cytosol] => H+ [periplasm] + Indole [periplasm]. Indole transport via proton symport, irreversible (periplasm), encoded by YP_002343804.1 or (YP_002343803.1 and YP_002343804.1).
- H+ [periplasm] + Indole [periplasm] <=> H+ [cytosol] + Indole [cytosol]. Indole transport via proton symport, reversible (periplasm), no gene assigned.
- Lactose [cytosol] + H+ [periplasm] => H+ [cytosol] + Lactose [periplasm]. Lactose transport via proton aniport (periplasm), encoded by YP_002344632.1.
- H+ [periplasm] + Lactose [periplasm] <=> H+ [cytosol] + Lactose [cytosol]. Lactose transport via proton symport (periplasm), no gene assigned.
- 2 H+ [periplasm] + L-Malate [periplasm] => 2 H+ [cytosol] + L-Malate [cytosol]. Malate transport via proton symport (2 H) (periplasm), encoded by YP_002344583.1.
- L-Malate [cytosol] + H+ [periplasm] => H+ [cytosol] + L-Malate [periplasm]. L-malate transport out via proton antiport (periplasm), no gene assigned.
- 3 H+ [periplasm] + L-Malate [periplasm] => 3 H+ [cytosol] + L-Malate [cytosol]. Malate transport via proton symport (3 H) (periplasm), encoded by YP_002344094.1.
- H+ [periplasm] + Melibiose [periplasm] => H+ [cytosol] + Melibiose [cytosol]. Melibiose transport in via symport (periplasm), no gene assigned.
- Melibiose [cytosol] + H+ [periplasm] => H+ [cytosol] + Melibiose [periplasm]. Melibiose transport in via antiport (periplasm), encoded by YP_002344632.1.

Genes: YP_002344988.1, YP_002344583.1, YP_002344757.1, YP_002344632.1, YP_002344094.1, YP_002343692.1, YP_002343920.1, YP_002343804.1, YP_002343803.1, YP_002344210.1, YP_002344523.1, YP_002344405.1, YP_002344486.1, YP_002344487.1, YP_002344150.1, YP_002344994.1, YP_002344490.1, YP_002343777.1, YP_002344564.1, YP_002344565.1

Subsystem: Transport, Inner Membrane